One subsystem of KBase model GCF_000021285.1, a genome-scale metabolic model of Thermosipho africanus TCF52B: 14 reactions and 23 genes.
The model file names no subsystems; reactions are grouped by the subsystem or pathway that their identifiers have in BiGG, VMH, KEGG or MetaCyc, so a group may be only a fragment of its pathway.

reaction | equation | compartment | EC | gene rule | PMID
Cob(1)alamin transport via ABC system | H2O [cytosol] + ATP [cytosol] + Cbl [extracellular space] -> ADP [cytosol] + Phosphate [cytosol] + H+ [cytosol] + Cbl [cytosol] | several | 3.6.3.33 | THA_RS01275 and THA_RS08315 and THA_RS01270 | -
ATP phosphohydrolase (glycerol-3-phosphate-importing) | H2O [cytosol] + ATP [cytosol] + Glycerol-3-phosphate [extracellular space] -> ADP [cytosol] + Phosphate [cytosol] + H+ [cytosol] + Glycerol-3-phosphate [cytosol] | several | 3.6.3.20, 7.6.2.j | THA_RS03145 or THA_RS03135 or THA_RS03140 | -
Na+/glutamate symport | L-Glutamate [extracellular space] + Na+ [extracellular space] <-> L-Glutamate [cytosol] + Na+ [cytosol] | several | - | THA_RS07545 | -
ATP phosphohydrolase (taurine-importing) | H2O [cytosol] + ATP [cytosol] + Taurine [extracellular space] -> ADP [cytosol] + Phosphate [cytosol] + H+ [cytosol] + Taurine [cytosol] | several | 3.6.3.36, 3.A.1.17.- | THA_RS05715 | -
spermidine transport via ABC system | H2O [cytosol] + ATP [cytosol] + Spermidine [extracellular space] -> ADP [cytosol] + Phosphate [cytosol] + H+ [cytosol] + Spermidine [cytosol] | several | 3.6.3.31 | THA_RS07055 and THA_RS07050 and THA_RS07060 and THA_RS07045 | -
putrescine transport via ABC system | H2O [cytosol] + ATP [cytosol] + Putrescine [extracellular space] -> ADP [cytosol] + Phosphate [cytosol] + H+ [cytosol] + Putrescine [cytosol] | several | 3.6.3.31 | THA_RS07055 and THA_RS07045 and THA_RS07060 and THA_RS07050 | -
L-arabinose transport via ABC system | H2O [cytosol] + ATP [cytosol] + L-Arabinose [extracellular space] -> ADP [cytosol] + Phosphate [cytosol] + H+ [cytosol] + L-Arabinose [cytosol] | several | - | (THA_RS09890 and THA_RS09870) or THA_RS07800 | -
ATP phosphohydrolase (disaccharide-importing) | H2O [cytosol] + ATP [cytosol] + Amylotriose [extracellular space] -> ADP [cytosol] + Phosphate [cytosol] + H+ [cytosol] + Amylotriose [cytosol] | several | 3.6.3.18 | THA_RS03510 and THA_RS07800 and THA_RS03500 and THA_RS03505 | -
Maltose-ABC transport | H2O [cytosol] + ATP [cytosol] + Maltose [extracellular space] -> ADP [cytosol] + Phosphate [cytosol] + H+ [cytosol] + Maltose [cytosol] | several | 3.6.3.18, 3.6.3.19, 3.A.1.1.- | THA_RS07800 or (THA_RS09870 and THA_RS09890) or THA_RS07800 or (THA_RS03510 and THA_RS03500 and THA_RS03505) | -
monosaccharide-transporting ATPase | H2O [cytosol] + ATP [cytosol] + D-Ribose [extracellular space] -> ADP [cytosol] + Phosphate [cytosol] + H+ [cytosol] + D-Ribose [cytosol] | several | 3.6.3.17 | THA_RS03425 and THA_RS03415 and THA_RS03410 and THA_RS03420 | -
maltohexaose transport via ABC system | H2O [cytosol] + ATP [cytosol] + Maltohexaose [extracellular space] -> ADP [cytosol] + Phosphate [cytosol] + H+ [cytosol] + Maltohexaose [cytosol] | several | - | THA_RS03505 or THA_RS03510 or THA_RS07800 or THA_RS03500 | -
thiamine transport via ABC system | H2O [cytosol] + ATP [cytosol] + Thiamin [extracellular space] -> ADP [cytosol] + Phosphate [cytosol] + H+ [cytosol] + Thiamin [cytosol] | several | 7.6.2.p | THA_RS00330 | -
D-Glucose-ABC transport | H2O [cytosol] + ATP [cytosol] + D-Glucose [extracellular space] -> ADP [cytosol] + Phosphate [cytosol] + D-Glucose [cytosol] + H+ [cytosol] | several | 7.5.2.- | (THA_RS09890 and THA_RS09870) or THA_RS07800 | -
manganese transport in via proton symport | Mn2+ [extracellular space] + H+ [extracellular space] -> Mn2+ [cytosol] + H+ [cytosol] | several | 2.A.55.-.- | - | -

Subsystem: Transport, Inner Membrane